Path2Models BMID000000142070: Nitrogen metabolism
Organism: Halobacteroides halobius (strain ATCC 35273 / DSM 5150 / MD-1)
14 reactions and 11 genes.
The model assigns no subsystems; reactions are grouped by the KEGG pathway of their KEGG reaction, so a group may be only a fragment of its pathway. Arrows are two-way because the pipeline did not curate directions.

reaction | equation | compartment | EC | gene rule | PMID
L-Glutamate:ammonia ligase (ADP-forming) | H(+) + L-glutamine zwitterion + ADP + phosphate <-> NH4(+) + ATP + L-glutamate | intracellular | 6.3.1.2 | Halha_2496 | -
L-Glutamate:NADP+ oxidoreductase (transaminating) | H(+) + 2-oxoglutarate + L-glutamine zwitterion + NADPH <-> NADP(+) + 2 L-glutamate | intracellular | 1.4.1.13 | Halha_0550 or Halha_1063 or Halha_1492 or Halha_1493 or Halha_0382 or Halha_0810 | -
L-glutamate:NAD+ oxidoreductase (transaminating) | H(+) + NADH(2-) + 2-oxoglutarate + L-glutamine zwitterion <-> NAD(+) + 2 L-glutamate | intracellular | 1.4.1.14 | Halha_0550 or Halha_1063 or Halha_1492 or Halha_1493 or Halha_0382 or Halha_0810 | -
L-glutamate:NAD+ oxidoreductase (deaminating) | H2O + NAD(+) + L-glutamate <-> H(+) + NADH(2-) + NH4(+) + 2-oxoglutarate | intracellular | 1.4.1.2, 1.4.1.3, 1.4.1.4 | Halha_0382 or Halha_0550 or Halha_1063 or Halha_1492 or Halha_1493 | -
L-Glutamate:NADP+ oxidoreductase (deaminating) | H2O + NADP(+) + L-glutamate <-> H(+) + NH4(+) + 2-oxoglutarate + NADPH | intracellular | 1.4.1.13, 1.4.1.2, 1.4.1.3, 1.4.1.4 | Halha_0382 or Halha_0550 or Halha_1063 or Halha_1492 or Halha_1493 | -
ammonia:NAD+ oxidoreductase | 2 H(+) + NADH(2-) + hydroxylamine <-> NH4(+) + H2O + NAD(+) | intracellular | 1.7.1.10, 1.7.99.1 | Halha_0808 | -
nitrite:NAD+ oxidoreductase | H(+) + NADH(2-) + nitrate <-> nitrite + H2O + NAD(+) | intracellular | 1.17.3.2, 1.7.1.1, 1.7.1.2 | Halha_1238 | -
nitrite:acceptor oxidoreductase | nitrite + H2O + an oxidized electron acceptor <-> nitrate + AH2 | intracellular | 1.7.99.4 | Halha_1238 | -
nitrite:ferredoxin oxidoreductase | nitrite + 2 oxidized ferredoxin + H2O <-> 2 reduced ferredoxin + nitrate | intracellular | 1.7.7.2 | Halha_1238 | -
reduced ferredoxin:dinitrogen oxidoreductase (ATP-hydrolysing) | 8 H(+) + 8 reduced ferredoxin + 16 H2O + 16 ATP + dinitrogen <-> 2 NH4(+) + 8 oxidized ferredoxin + 16 ADP + 16 phosphate + H2 | intracellular | 1.18.6.1 | Halha_0502 | -
Reduced flavodoxin:dinitrogen oxidoreductase (ATP-hydrolysing) | H2O + ATP + 6 a reduced flavodoxin + dinitrogen <-> 2 NH4(+) + 6 an oxidized flavodoxin + ADP + phosphate | intracellular | 1.19.6.1 | Halha_0502 | -
Carbon-dioxide:ammonia ligase (ADP-forming,carbamate-phosphorylating) | 3 H(+) + carbamoyl phosphate(2-) + 2 ADP + phosphate <-> CO(2) + NH4(+) + H2O + 2 ATP | intracellular | 6.3.4.16 | Halha_1064 | -
nitrite:NADP+ oxidoreductase | H(+) + nitrate + NADPH <-> nitrite + H2O + NADP(+) | intracellular | 1.7.1.1, 1.7.1.2, 1.7.1.3 | Halha_1238 | -
ATP:carbamate phosphotransferase | ATP + carbamate <-> carbamoyl phosphate(2-) + ADP | intracellular | 2.7.2.2, 6.3.4.16 | Halha_1064 | -

Genes: Halha_0550, Halha_1063, Halha_1492, Halha_1493, Halha_0382, Halha_0810, Halha_2496, Halha_1238, Halha_0808, Halha_1064, Halha_0502